Novobiocin biosynthesis in Synechocystis sp. PCC 6803
Subsystem of Path2Models BMID000000140469, a genome-scale metabolic model of Synechocystis sp. PCC 6803. It holds 1 reaction and 2 genes.
The model assigns no subsystems; reactions are grouped by the KEGG pathway of their KEGG reaction, so a group may be only a fragment of its pathway. Arrows are two-way because the pipeline did not curate directions.

1. L-tyrosine:2-oxoglutarate aminotransferase, EC 2.6.1.1, 2.6.1.5, 2.6.1.57, 2.6.1.9
   2-oxoglutarate + L-tyrosine zwitterion ⇌ 3-(4-hydroxyphenyl)pyruvate + L-glutamate  (intracellular)
   Genes: sll0402 or sll1958